Glycerolipid metabolism in Niastella koreensis GR20-10
Subsystem of KBase model GCF_000246855.1, a genome-scale metabolic model of Niastella koreensis GR20-10. It holds 3 reactions and 8 genes.
The model file names no subsystems; reactions are grouped by the subsystem or pathway that their identifiers have in BiGG, VMH, KEGG or MetaCyc, so a group may be only a fragment of its pathway.

reaction | equation | compartment | EC | gene rule | PMID
ATP:glycerol 3-phosphotransferase | ATP + Glycerol <=> ADP + H+ + Glycerol-3-phosphate | cytosol | 2.7.1.30 | NIAKO_RS00330 and NIAKO_RS03510 | -
Glycerol:NAD+ oxidoreductase | NAD + Glycerol <=> NADH + H+ + D-Glyceraldehyde | cytosol | 1.1.1.-, 1.1.1.1, 1.1.1.21 | NIAKO_RS31255 and NIAKO_RS17720 and NIAKO_RS11335 and NIAKO_RS07890 | -
D-Glyceraldehyde:NAD+ oxidoreductase | H2O + NAD + D-Glyceraldehyde => NADH + 2 H+ + Glycerate | cytosol | 1.2.1.3 | NIAKO_RS17870 and NIAKO_RS32530 | -